AGORA2 Enterobacter aerogenes FGI35: ROS detoxification
Organism: Enterobacter aerogenes FGI35
3 reactions and 8 genes.

1. Superoxide Dismutase (SPODM), EC 1.15.1.1
   2 H+ + 2 superoxide => Hydrogen peroxide + O2  (cytosol)
   Genes: ENTAE_RS0100235 or ENTAE_RS0114655 or ENTAE_RS0114605

2. hydrogen peroxide reductase (thioredoxin) (THIORDXi), EC 1.11.1.7
   Hydrogen peroxide + Reduced thioredoxin => 2 H2O + Oxidized thioredoxin  (cytosol)
   Genes: ENTAE_RS0100735

3. Hydrogen-Peroxide:Hydrogen-Peroxide Oxidoreductase Ec:1.11.1.6 (r0010)
   2 Hydrogen peroxide => 2 H2O + O2  (cytosol)
   Genes: (WP_020077996.1 or ENTAE_RS0110885 or ENTAE_RS0105390 or ENTAE_RS0112480) or (ENTAE_RS0110885 or WP_020077996.1 or ENTAE_RS0112480 or ENTAE_RS0105390)

Genes: ENTAE_RS0100235, ENTAE_RS0114655, ENTAE_RS0114605, ENTAE_RS0100735, WP_020077996.1, ENTAE_RS0110885, ENTAE_RS0105390, ENTAE_RS0112480